AGORA2 Pseudomonas fluorescens R124: Peptide metabolism
Organism: Pseudomonas fluorescens R124
18 reactions and 4 genes.
Reactions are grouped by the subsystem they have in other AGORA2 strains.

reaction | equation | compartment | EC | gene rule | PMID
ALAASP1c: Hydrolysis of L-alanyl-L-aspartate | L-alanyl-L-aspartate + Water <-> L-alanine + L-aspartate | cytoplasm | 3.4.11.23 | I1A_RS05440 or I1A_RS15930 or I1A_RS04890 or I1A_RS11460 | -
ALAGLN1c: Hydrolysis of L-alanyl-L-glutamine | L-alanyl-L-glutamine + Water <-> L-alanine + L-glutamine | cytoplasm | 3.4.11.23 | I1A_RS15930 or I1A_RS05440 or I1A_RS04890 or I1A_RS11460 | -
ALAGLU1c: Hydrolysis of L-alanyl-L-glutamate | L-alanyl-L-glutamate + Water <-> L-alanine + L-glutamate | cytoplasm | 3.4.11.23 | I1A_RS15930 or I1A_RS05440 or I1A_RS04890 or I1A_RS11460 | -
ALAGLY1c: Hydrolysis of L-alanylglycine | L-alanylglycine + Water <-> L-alanine + Glycine | cytoplasm | 3.4.11.23 | I1A_RS05440 or I1A_RS15930 or I1A_RS04890 or I1A_RS11460 | -
ALAHIS1c: Hydrolysis of L-alanyl-L-histidine | L-alanyl-L-histidine + Water <-> L-alanine + L-histidine | cytoplasm | 3.4.11.23 | I1A_RS05440 or I1A_RS15930 or I1A_RS04890 or I1A_RS11460 | -
ALALEU1c: Hydrolysis of L-alanyl-L-leucine | L-alanyl-L-leucine + Water <-> L-alanine + L-leucine | cytoplasm | 3.4.11.23 | I1A_RS15930 or I1A_RS05440 or I1A_RS04890 or I1A_RS11460 | -
ALATHR1c: Hydrolysis of L-alanyl-L-threonine | L-alanyl-L-threonine + Water <-> L-alanine + L-threonine | cytoplasm | 3.4.11.23 | I1A_RS15930 or I1A_RS05440 or I1A_RS04890 or I1A_RS11460 | -
METALA1c: Hydrolysis of L-methionyl-L-alanine | Water + L-methionyl-L-alanine <-> L-alanine + L-methionine | cytoplasm | 3.4.11.23 | I1A_RS15930 or I1A_RS05440 or I1A_RS04890 or I1A_RS11460 | -
GLYMET1c: Hydrolysis of Glycyl-L-methionine | Glycyl-L-methionine + Water <-> Glycine + L-methionine | cytoplasm | 3.4.11.23 | I1A_RS15930 or I1A_RS05440 or I1A_RS04890 or I1A_RS11460 | -
GLYASN1c: Hydrolysis of Glycyl-L-asparagine | Glycyl-L-asparagine + Water <-> L-asparagine + Glycine | cytoplasm | 3.4.11.23 | I1A_RS15930 or I1A_RS05440 or I1A_RS04890 or I1A_RS11460 | -
GLYASP1c: Hydrolysis of Glycyl-L-aspartate | Glycyl-L-aspartate + Water <-> L-aspartate + Glycine | cytoplasm | 3.4.11.23 | I1A_RS05440 or I1A_RS15930 or I1A_RS04890 or I1A_RS11460 | -
GLYGLN1c: Hydrolysis of Glycyl-L-glutamine | Glycyl-L-glutamine + Water <-> L-glutamine + Glycine | cytoplasm | 3.4.11.23 | I1A_RS05440 or I1A_RS15930 or I1A_RS04890 or I1A_RS11460 | -
GLYGLU1c: Hydrolysis of Glycyl-L-glutamate | Glycyl-L-glutamate + Water <-> L-glutamate + Glycine | cytoplasm | 3.4.11.23 | I1A_RS05440 or I1A_RS15930 or I1A_RS04890 or I1A_RS11460 | -
GLYLEUHYDROc: Hydrolysis of Glycylleucine | Glycylleucine + Water <-> Glycine + L-leucine | cytoplasm | 3.4.11.2 | I1A_RS05440 or I1A_RS15930 or I1A_RS04890 or I1A_RS11460 | -
GLYPHEHYc: Hydrolysis of Glycylphenylalanine | Glycylphenylalanine + Water <-> Glycine + L-phenylalanine | cytoplasm | 3.4.11.2 | I1A_RS05440 or I1A_RS15930 or I1A_RS04890 or I1A_RS11460 | -
GLYPROPRO1c: Hydrolysis of Prolylglycine | Glycylproline + Water <-> Glycine + L-proline | cytoplasm | 3.4.13.18 | I1A_RS05440 or I1A_RS15930 or I1A_RS04890 or I1A_RS11460 | -
GLYTYR1c: Hydrolysis of Glycyl-L-tyrosine | Glycyl-L-tyrosine + Water <-> Glycine + L-tyrosine | cytoplasm | 3.4.11.23 | I1A_RS15930 or I1A_RS05440 or I1A_RS04890 or I1A_RS11460 | -
AMPTASEGC: Gly-Cys aminopeptidase | Gly-Cys + Water -> L-cysteine + Glycine | cytoplasm | - | I1A_RS15930 or I1A_RS05440 or I1A_RS04890 or I1A_RS11460 | -